AGORA2 Mycobacterium abscessus 6G 0212: Tyrosine metabolism
Organism: Mycobacterium abscessus 6G 0212
7 reactions and 14 genes.
Reactions are grouped by the subsystem they have in other AGORA2 strains.

- 5-Carboxy-2-oxohept-3-enedioate + H+ → 2-Hydroxyhepta-2-4-dienedioate + CO2 in the cytoplasm. 5 carboxy 2 oxohept 3 enedioate decarboxylation (EC 4.1.1.68), encoded by HJ90_RS08400.
- 2-Hydroxyhepta-2-4-dienedioate ⇌ 2-Oxohept-3-ene-1,7-dioate in the cytoplasm. 2-hydroxyhepta-2,4-diene-1,7-dioate isomerase (EC 4.1.1.68), encoded by HJ90_RS08400.
- L-Arogenate + NAD+ ⇌ CO2 + NADH + L-tyrosine in the cytoplasm. Arogenate dehydrogenase (NAD+) (EC 1.3.1.43), encoded by 1001739.3.219_22.peg.
- L-Arogenate + NADP+ ⇌ CO2 + NADPH + L-tyrosine in the cytoplasm. Arogenate dehydrogenase (NADP+) (EC 1.3.1.78), encoded by HJ90_RS23530.
- 2-Oxoglutarate + L-tyrosine ⇌ 3-(4-hydroxyphenyl)pyruvate + L-glutamate in the cytoplasm. Tyrosine Transaminase (EC 2.6.1.1, 2.6.1.5, 2.6.1.57, 2.6.1.9), encoded by 1001739.3.154_21.peg or 1001739.3.177_17.peg or 1001739.3.2218_17.peg or 1001739.3.2719_20.peg or 1001739.3.3456_21.peg or 1001739.3.3656_21.peg or 1001739.3.4379_21.peg or 1001739.3.783_21.peg or 1001739.3.816_21.peg.
- 3-(4-hydroxyphenyl)pyruvate + O2 → CO2 + homogentisate in the cytoplasm. 4-Hydroxyphenylpyruvate:Oxygen Oxidoreductase (EC 1.13.11.27), encoded by HJ90_RS20445.
- H2O + O2 + Tyramine → (4-hydroxyphenyl)acetaldehyde + Hydrogen peroxide + Ammonium in the cytoplasm. Tyramine:Oxygen Oxidoreductase (Deaminating) (Flavin-Containing) (Cytosol) (EC 1.4.3.21, 1.4.3.4, 1.4.9.2, 1.4.99.4), encoded by HJ90_RS03900.

Genes: HJ90_RS20445, HJ90_RS08400, 1001739.3.219_22.peg, HJ90_RS23530, HJ90_RS03900, 1001739.3.154_21.peg, 1001739.3.177_17.peg, 1001739.3.2218_17.peg, 1001739.3.2719_20.peg, 1001739.3.3456_21.peg, 1001739.3.3656_21.peg, 1001739.3.4379_21.peg, 1001739.3.783_21.peg, 1001739.3.816_21.peg